GCF_019130895.1 (pascalaldo/bigg_models_data): Alternate Carbon and Nitrogen source, Dipeptide Metabolism
Organism: an organism or community that the file does not name
5 reactions and 1 gene.
The model file names no subsystems; reactions are grouped by the subsystem or pathway that their identifiers have in BiGG, VMH, KEGG or MetaCyc, so a group may be only a fragment of its pathway.

- Beta Alaninamide + H2O -> Beta-Alanine + Ammonium in the cytosol. Beta Alaninamide amidohydrolase, encoded by CLOINNGCF_019130895_15565.
- Beta alanylL alanine + H2O -> D-Alanine + L-Alanine in the cytosol. Beta alanine L alanine dipeptidase, encoded by CLOINNGCF_019130895_15565.
- Beta alanyl beta alanine + H2O -> 2 D-Alanine in the cytosol. Beta alanine beta alanine dipeptidase, encoded by CLOINNGCF_019130895_15565.
- Beta alanylL glycine + H2O -> D-Alanine + Glycine in the cytosol. Beta alanine L glycine dipeptidase, encoded by CLOINNGCF_019130895_15565.
- Beta alanylL leucine + H2O -> D-Alanine + L-Leucine in the cytosol. Beta alanine L leucine dipeptidase, encoded by CLOINNGCF_019130895_15565.